# Cardiolipin Biosynthesis CL(18:1(9Z)/22:5(4Z,7Z,10Z,13Z,16Z)/16:0/20:4(5Z,8Z,11Z,14Z)) (SMP0293373, PW298999)

Organism: Mus musculus
Category: Metabolite Pathway / Metabolic
Propagated by homology from PW217627

## Description
Cardiolipin (CL) is an important component of the inner mitochondrial membrane where it constitutes about 20% of the total lipid composition. It is essential for the optimal function of numerous enzymes that are involved in mitochondrial energy metabolism (Wikipedia). Cardiolipin biosynthesis occurs mainly in the mitochondria, but there also exists an alternative synthesis route for CDP-diacylglycerol that takes place in the endoplasmic reticulum. This second route may supplement this pathway. All membrane-localized enzymes are coloured dark green in the image. First, dihydroxyacetone phosphate (or glycerone phosphate) from glycolysis is used by the cytosolic enzyme glycerol-3-phosphate dehydrogenase [NAD(+)] to synthesize sn-glycerol 3-phosphate. Second, the mitochondrial outer membrane enzyme glycerol-3-phosphate acyltransferase esterifies an acyl-group to the sn-1 position of sn-glycerol 3-phosphate to form 1-acyl-sn-glycerol 3-phosphate (lysophosphatidic acid or LPA). Third, the enzyme 1-acyl-sn-glycerol-3-phosphate acyltransferase converts LPA into phosphatidic acid (PA or 1,2-diacyl-sn-glycerol 3-phosphate) by esterifying an acyl-group to the sn-2 position of the glycerol backbone. PA is then transferred to the inner mitochondrial membrane to continue cardiolipin synthesis. Fourth, magnesium-dependent phosphatidate cytidylyltransferase catalyzes the conversion of PA into CDP-diacylglycerol. Fifth, CDP-diacylglycerol--glycerol-3-phosphate 3-phosphatidyltransferase synthesizes phosphatidylglycerophosphate (PGP). Sixth, phosphatidylglycerophosphatase and protein-tyrosine phosphatase dephosphorylates PGP to form phosphatidylglycerol (PG). Last, cardiolipin synthase catalyzes the synthesis of cardiolipin by transferring a phosphatidyl group from a second CDP-diacylglycerol to PG. It requires a divalent metal cation cofactor.

## Reactions among these elements
1. Dihydroxyacetone phosphate + NADH => Glycerol 3-phosphate + NAD; catalyst: Glycerol-3-phosphate dehydrogenase [NAD(+)], cytoplasmic (Gpd1)
2. Oleoyl-CoA + Glycerol 3-phosphate => Coenzyme A + LysoPA(18:1(9Z)/0:0); catalyst: Glycerol-3-phosphate acyltransferase (Gpam), glycerol-3-phosphate acyltransferase
3. LysoPA(18:1(9Z)/0:0) + Osbondoyl-CoA => PA(18:1(9Z)/22:5(4Z,7Z,10Z,13Z,16Z)) + Coenzyme A; catalyst: 1-Acyl-sn-glycerol-3-phosphate acyltransferase epsilon (Agpat5)
4. Cytidine triphosphate + PA(18:1(9Z)/22:5(4Z,7Z,10Z,13Z,16Z)) => Pyrophosphate + CDP-DG(18:1(9Z)/22:5(4Z,7Z,10Z,13Z,16Z)); catalyst: Phosphatidate cytidylyltransferase 2 (Cds2)
5. CDP-DG(18:1(9Z)/22:5(4Z,7Z,10Z,13Z,16Z)) + Glycerol 3-phosphate => PGP(18:1(9Z)/22:5(4Z,7Z,10Z,13Z,16Z)) + Cytidine monophosphate; catalyst: CDP-diacylglycerol--glycerol-3-phosphate 3-phosphatidyltransferase, mitochondrial (Pgs1)

## Proteins
Glycerol-3-phosphate dehydrogenase [NAD(+)], cytoplasmic (Gpd1, P13707); Glycerol-3-phosphate dehydrogenase [NAD(+)], cytoplasmic (Gpd1, Q5DTS5); 1-Acyl-sn-glycerol-3-phosphate acyltransferase epsilon (Agpat5, Q9D1E8); 1-acyl-sn-glycerol-3-phosphate acyltransferase epsilon (Agpat5, Q8CGN6); Phosphatidate cytidylyltransferase 2 (Cds2, Q99L43); Phosphatidate cytidylyltransferase 2 (Cds2, Q6NSU1); CDP-diacylglycerol--glycerol-3-phosphate 3-phosphatidyltransferase, mitochondrial (Pgs1, Q8BHF7); CDP-diacylglycerol--glycerol-3-phosphate 3-phosphatidyltransferase, mitochondrial (Pgs1, Q8R4R7); Phosphatidylglycerophosphatase and protein-tyrosine phosphatase 1 (Ptpmt1, Q66GT5); Phosphatidylglycerophosphatase and protein-tyrosine phosphatase 1 (Ptpmt1, Q9D622); Glycerol-3-phosphate acyltransferase; Cardiolipin synthase

## Genes in the diagram
Gpam, Crls1

## Metabolites
CDP-DG(16:0/20:4(5Z,8Z,11Z,14Z)); CDP-DG(18:1(9Z)/22:5(4Z,7Z,10Z,13Z,16Z)); Coenzyme A; Cytidine monophosphate; Cytidine triphosphate; Dihydroxyacetone phosphate; Glycerol 3-phosphate; Hydrogen Ion; LysoPA(18:1(9Z)/0:0); NAD; NADH; Oleoyl-CoA; Osbondoyl-CoA; PA(18:1(9Z)/22:5(4Z,7Z,10Z,13Z,16Z)); PG(16:0/16:0); PGP(18:1(9Z)/22:5(4Z,7Z,10Z,13Z,16Z)); Phosphate; Pyrophosphate; Water

## References
PMID 3027100, PMID 3755721, PMID 3015943, PMID 1721057, PMID 16682971, PMID 16141072